Populus_trichocarpa_SEED_model (dengxiao01/model_contorl): Citrate cycle (TCA cycle)
Organism: Populus trichocarpa
16 reactions and 31 genes.
The model file names no subsystems; reactions are grouped by the subsystem or pathway that their identifiers have in BiGG, VMH, KEGG or MetaCyc, so a group may be only a fragment of its pathway.

- NAD + L-Malate ⇌ NADH + Oxaloacetate + H+ in the cytosol_0. (S)-malate:NAD+ oxidoreductase (EC 1.1.1.299, 1.1.1.37), encoded by Potri.T143500.1 or Potri.017G102000.1 or Potri.017G101900.1 or Potri.009G081600.1 or Potri.001G287400.1 or Potri.004G054200.1 or Potri.011G096300.1 or Potri.004G112800.1 or Potri.010G071000.1 or Potri.002G141700.1 or Potri.001G376500.1 or Potri.008G166800.1 or Potri.002G141900.1 or Potri.007G009100.1.
- ATP + CoA + Citrate ⇌ ADP + Phosphate + Acetyl-CoA + Oxaloacetate in the cytosol_0. acetyl CoA oxaloacetate C acetyltransferase pro S carboxymethyl forming ADP phosphorylating (EC 2.3.3.8), encoded by Potri.010G042700.1 or (Potri.010G145800.1 or Potri.008G105300.1).
- NAD + L-Malate ⇌ NADH + Oxaloacetate + H+ in the stroma_0. (S)-malate:NAD+ oxidoreductase (EC 1.1.1.299, 1.1.1.37), encoded by Potri.T143500.1 or Potri.017G102000.1 or Potri.017G101900.1 or Potri.009G081600.1 or Potri.001G287400.1 or Potri.004G054200.1 or Potri.011G096300.1 or Potri.004G112800.1 or Potri.010G071000.1 or Potri.002G141700.1 or Potri.001G376500.1 or Potri.008G166800.1 or Potri.002G141900.1 or Potri.007G009100.1.
- NAD + L-Malate ⇌ NADH + Oxaloacetate + H+ in the mitochondria_0. (S)-malate:NAD+ oxidoreductase (EC 1.1.1.299, 1.1.1.37), encoded by Potri.T143500.1 or Potri.017G102000.1 or Potri.017G101900.1 or Potri.009G081600.1 or Potri.001G287400.1 or Potri.004G054200.1 or Potri.011G096300.1 or Potri.004G112800.1 or Potri.010G071000.1 or Potri.002G141700.1 or Potri.001G376500.1 or Potri.008G166800.1 or Potri.002G141900.1 or Potri.007G009100.1.
- H2O + Acetyl-CoA + Oxaloacetate → CoA + H+ + Citrate in the mitochondria_0. citrate condensing enzyme m0 (EC 2.3.3.1, 2.3.3.16, 2.3.3.3), encoded by Potri.014G141900.1 or Potri.016G089300.1 or Potri.001G230500.1.
- Citrate ⇌ H2O + cis-Aconitate in the mitochondria_0. citrate hydro lyase cis aconitate forming m0 (EC 4.2.1.3, 4.2.1.4), encoded by Potri.005G108100.1 or Potri.014G153400.1 or Potri.007G060900.1 or Potri.002G229200.1.
- D-threo-Isocitric acid ⇌ H2O + cis-Aconitate in the mitochondria_0. isocitrate hydro lyase cis aconitate forming m0 (EC 4.2.1.3), encoded by Potri.005G108100.1 or Potri.014G153400.1 or Potri.007G060900.1 or Potri.002G229200.1.
- NAD + L-Malate ⇌ NADH + Oxaloacetate + H+ in the peroxisome_0. (S)-malate:NAD+ oxidoreductase (EC 1.1.1.299, 1.1.1.37), encoded by Potri.T143500.1 or Potri.017G102000.1 or Potri.017G101900.1 or Potri.009G081600.1 or Potri.001G287400.1 or Potri.004G054200.1 or Potri.011G096300.1 or Potri.004G112800.1 or Potri.010G071000.1 or Potri.002G141700.1 or Potri.001G376500.1 or Potri.008G166800.1 or Potri.002G141900.1 or Potri.007G009100.1.
- H2O + Acetyl-CoA + Oxaloacetate → CoA + H+ + Citrate in the peroxisome_0. citrate condensing enzyme x0 (EC 2.3.3.1, 2.3.3.16, 2.3.3.3), encoded by Potri.014G141900.1 or Potri.016G089300.1 or Potri.001G230500.1.
- ATP + CoA + Succinate ⇌ ADP + Phosphate + Succinyl-CoA in the mitochondria_0. Succinate:CoA ligase (ADP-forming) (EC 6.2.1.5), encoded by (Potri.005G091400.1 or Potri.012G036200.1 or Potri.015G028200.1) or (Potri.014G195700.1 or Potri.002G259600.1).
- L-Malate ⇌ H2O + Fumarate in the mitochondria_0. S malate hydro lyase fumarate forming m0 (EC 4.2.1.2), encoded by Potri.002G201300.1.
- Citrate ⇌ H2O + cis-Aconitate in the cytosol_0. citrate hydro lyase cis aconitate forming (EC 4.2.1.3, 4.2.1.4), encoded by Potri.005G108100.1 or Potri.014G153400.1 or Potri.007G060900.1 or Potri.002G229200.1.
- D-threo-Isocitric acid ⇌ H2O + cis-Aconitate in the cytosol_0. isocitrate hydro lyase cis aconitate forming (EC 4.2.1.3), encoded by Potri.005G108100.1 or Potri.014G153400.1 or Potri.007G060900.1 or Potri.002G229200.1.
- Citrate ⇌ H2O + cis-Aconitate in the stroma_0. citrate hydro lyase cis aconitate forming d0 (EC 4.2.1.3, 4.2.1.4), encoded by Potri.005G108100.1 or Potri.014G153400.1 or Potri.007G060900.1 or Potri.002G229200.1.
- D-threo-Isocitric acid ⇌ H2O + cis-Aconitate in the stroma_0. isocitrate hydro lyase cis aconitate forming d0 (EC 4.2.1.3), encoded by Potri.005G108100.1 or Potri.014G153400.1 or Potri.007G060900.1 or Potri.002G229200.1.
- NAD + D-threo-Isocitric acid → NADH + CO2 + 2-Oxoglutarate in the mitochondria_0. Isocitrate NAD plus oxidoreductase decarboxylating m0 (EC 1.1.1.286, 1.1.1.41), encoded by Potri.006G126700.1.